Purine metabolism in Psychroflexus torquis (strain ATCC 700755 / ACAM 623)
Subsystem of Path2Models BMID000000142703, a genome-scale metabolic model of Psychroflexus torquis (strain ATCC 700755 / ACAM 623). It holds 73 reactions and 48 genes.
The model assigns no subsystems; reactions are grouped by the KEGG pathway of their KEGG reaction, so a group may be only a fragment of its pathway. Arrows are two-way because the pipeline did not curate directions.

1. ATP:pyruvate 2-O-phosphotransferase, EC 2.7.1.40
   pyruvate + ATP <-> H(+) + ADP + phosphoenolpyruvate  (intracellular)
   Genes: P700755_002072 or P700755_000536
   KEGG R00200

2. GTP:pyruvate 2-O-phosphotransferase, EC 2.7.1.40
   H(+) + pyruvate + GTP <-> H(+) + GDP(2-) + phosphoenolpyruvate  (intracellular)
   Genes: P700755_002072 or P700755_000536
   KEGG R00430

3. 2'-Deoxyguanosine 5'-diphosphate:oxidized-thioredoxin 2'-oxidoreductase, EC 1.17.4.1
   thioredoxin + GDP(2-) <-> thioredoxin disulfide + H2O + dGDP  (intracellular)
   Genes: P700755_002043 or P700755_002044
   KEGG R02019

4. ATP:dGMP phosphotransferase, EC 2.7.4.12, 2.7.4.8
   dGDP + ADP <-> ATP + dGMP(2-)  (intracellular)
   Genes: P700755_001696
   KEGG R02090

5. 2'-Deoxyguanosine 5'-monophosphate phosphohydrolase, EC 3.1.3.2, 3.1.3.31, 3.1.3.5, 3.1.3.6, 3.6.1.11
   H2O + dGMP(2-) <-> 2'-deoxyguanosine + phosphate  (intracellular)
   Genes: P700755_000575 or P700755_001286
   KEGG R01968

6. Deoxyguanosine:orthophosphate ribosyltransferase, EC 2.4.2.1, 2.4.2.4
   guanine + 2-deoxy-alpha-D-ribose 1-phosphate(2-) <-> 2'-deoxyguanosine + phosphate  (intracellular)
   Genes: P700755_002149 or P700755_003690
   KEGG R01969

7. dGTP triphosphohydrolase, EC 3.1.5.1
   H2O + dGTP(3-) <-> H(+) + triphosphate(4-) + 2'-deoxyguanosine  (intracellular)
   Genes: P700755_002047 or P700755_003316
   KEGG R01856

8. ATP:deoxyguanosine 5'-phosphotransferase, EC 2.7.1.113, 2.7.1.74
   H(+) + dGMP(2-) + ADP <-> ATP + 2'-deoxyguanosine  (intracellular)
   Genes: P700755_000575 or P700755_001286
   KEGG R01967

9. 2'-Deoxyguanosine 5'-triphosphate diphosphohydrolase, EC 3.5.4.25, 3.6.1.-, 3.6.1.19, 3.6.1.23, 3.6.1.55, 3.6.1.56
   H2O + dGTP(3-) <-> H(+) + diphosphate(3-) + dGMP(2-)  (intracellular)
   Genes: P700755_003238 or P700755_003458
   KEGG R01855

10. 5-phosphoribosylamine:diphosphate phospho-alpha-D-ribosyltransferase (glutamate-amidating), EC 2.4.2.14
   H2O + L-glutamine zwitterion + 5-phosphoribosyl diphosphate <-> diphosphate(3-) + 5-phosphonato-D-ribosylaminium(1-) + L-glutamate  (intracellular)
   Genes: P700755_002080
   KEGG R01072

11. Xanthosine-5'-phosphate:L-glutamine amido-ligase (AMP-forming), EC 6.3.4.1, 6.3.5.2
   H2O + 5'-xanthylate(2-) + ATP + L-glutamine zwitterion <-> 2 H(+) + diphosphate(3-) + GMP(3-) + AMP + L-glutamate  (intracellular)
   Genes: P700755_003093
   KEGG R01231

12. 5'-Phosphoribosylformylglycinamide:L-glutamine amido-ligase (ADP-forming), EC 6.3.5.3
   H2O + ATP + L-glutamine zwitterion + N(2)-formyl-N(1)-(5-phospho-D-ribosyl)glycinamide(2-) <-> H(+) + 2-(Formamido)-N1-(5-prime-phosphoribosyl)acetamidine + ADP + L-glutamate + phosphate  (intracellular)
   Genes: P700755_003392
   KEGG R04463

13. 2-(Formamido)-N1-(5-phosphoribosyl)acetamidine cyclo-ligase (ADP-forming), EC 6.3.3.1
   H(+) + ATP + 2-(Formamido)-N1-(5-prime-phosphoribosyl)acetamidine <-> H(+) + 5-amino-1-(5-phosphonato-D-ribosyl)imidazol-3-ium + ADP + phosphate  (intracellular)
   Genes: P700755_002896
   KEGG R04208

14. 5-amino-1-(5-phospho-D-ribosyl)imidazole:carbon-dioxide ligase (ADP-forming), EC 6.3.4.18
   2 H(+) + 5-carboxylatoamino-1-(5-O-phosphonato-D-ribosyl)imidazole(3-) + ADP + phosphate <-> ATP + 5-amino-1-(5-phosphonato-D-ribosyl)imidazol-3-ium + bicarbonate  (intracellular)
   Genes: P700755_000350
   KEGG R07404

15. Xanthosine-5'-phosphate:ammonia ligase (AMP-forming), EC 6.3.4.1, 6.3.5.2
   2 H(+) + diphosphate(3-) + GMP(3-) + AMP <-> NH4(+) + 5'-xanthylate(2-) + ATP  (intracellular)
   Genes: P700755_003093
   KEGG R01230

16. IMP:NAD+ oxidoreductase, EC 1.1.1.205
   H(+) + NADH(2-) + 5'-xanthylate(2-) <-> IMP(2-) + H2O + NAD(+)  (intracellular)
   Genes: P700755_002655
   KEGG R01130

17. IMP:L-aspartate ligase (GDP-forming), EC 6.3.4.4
   H(+) + IMP(2-) + L-aspartate(1-) + GTP <-> 2 H(+) + GDP(2-) + N(6)-(1,2-dicarboxylatoethyl)-AMP(4-) + phosphate  (intracellular)
   Genes: P700755_000529
   KEGG R01135

18. N6-(1,2-dicarboxyethyl)AMP AMP-lyase (fumarate-forming), EC 4.3.2.2
   AMP + fumarate(2-) <-> N(6)-(1,2-dicarboxylatoethyl)-AMP(4-)  (intracellular)
   Genes: P700755_003454
   KEGG R01083

19. ATP:GMP phosphotransferase, EC 2.7.4.8
   H(+) + GMP(3-) + ATP <-> GDP(2-) + ADP  (intracellular)
   Genes: P700755_001696
   KEGG R00332

20. polyribonucleotide:phosphate guanylyltransferase, EC 2.7.7.8
   A 3'-phosphopolynucleotide + phosphate <-> GDP(2-) + A 3'-phosphopolynucleotide  (intracellular)
   Genes: P700755_000132
   KEGG R00439

21. polyribonucleotide:phosphate adenylyltransferase, EC 2.7.7.8
   A 3'-phosphopolynucleotide + phosphate <-> A 3'-phosphopolynucleotide + ADP  (intracellular)
   Genes: P700755_000132
   KEGG R00437

22. ATP:polynucleotide adenylyltransferase, EC 2.7.7.19, 2.7.7.48, 2.7.7.6
   ATP + A 3'-phosphopolynucleotide <-> diphosphate(3-) + A 3'-phosphopolynucleotide  (intracellular)
   Genes: P700755_000990 or P700755_002581 or P700755_002582
   KEGG R00435

23. GTP:RNA guanylyltransferase (DNA-directed), EC 2.7.7.48, 2.7.7.6
   A 3'-phosphopolynucleotide + GTP <-> diphosphate(3-) + A 3'-phosphopolynucleotide  (intracellular)
   Genes: P700755_000990 or P700755_002581 or P700755_002582
   KEGG R00441

24. Deoxyadenosine 5'-triphosphate:DNA deoxynucleotidyltransferase (DNA-directed), EC 2.7.7.7
   diphosphate(3-) + DNA <-> dATP + DNA  (intracellular)
   Genes: P700755_000551 or P700755_001668 or P700755_001888 or P700755_002221 or P700755_002613 or P700755_003399 or P700755_003472 or P700755_003930
   KEGG R00375

25. ATP:dADP phosphotransferase, EC 2.7.4.6
   ATP + dADP <-> dATP + ADP  (intracellular)
   Genes: P700755_000536 or P700755_002072
   KEGG R01137

26. dATP:pyruvate 2-O-phosphotransferase, EC 2.7.1.40
   pyruvate + dATP <-> H(+) + dADP + phosphoenolpyruvate  (intracellular)
   Genes: P700755_002072 or P700755_000536
   KEGG R01138

27. 2'-Deoxyadenosine 5'-diphosphate:oxidized-thioredoxin 2'-oxidoreductase, EC 1.17.4.1
   thioredoxin + ADP <-> thioredoxin disulfide + H2O + dADP  (intracellular)
   Genes: P700755_002043 or P700755_002044
   KEGG R02017

28. ATP:dAMP phosphotransferase, EC 2.7.4.11, 2.7.4.3
   dADP + ADP <-> ATP + dAMP  (intracellular)
   Genes: P700755_000347
   KEGG R01547

29. 2'-Deoxyadenosine 5'-monophosphate phosphohydrolase, EC 3.1.3.5
   H2O + dAMP <-> 2'-deoxyadenosine + phosphate  (intracellular)
   Genes: P700755_000575 or P700755_001286
   KEGG R02088

30. Deoxyadenosine:orthophosphate ribosyltransferase, EC 2.4.2.1, 2.4.2.4
   adenine + 2-deoxy-alpha-D-ribose 1-phosphate(2-) <-> 2'-deoxyadenosine + phosphate  (intracellular)
   Genes: P700755_002149 or P700755_003690
   KEGG R02557

31. ATP:deoxyadenosine 5'-phosphotransferase, EC 2.7.1.74, 2.7.1.76
   H(+) + dAMP + ADP <-> ATP + 2'-deoxyadenosine  (intracellular)
   Genes: P700755_000575 or P700755_001286
   KEGG R02089

32. dGTP:pyruvate 2-O-phosphotransferase, EC 2.7.1.40
   pyruvate + dGTP(3-) <-> H(+) + dGDP + phosphoenolpyruvate  (intracellular)
   Genes: P700755_002072 or P700755_000536
   KEGG R01858

33. ATP:dGDP phosphotransferase, EC 2.7.4.6
   H(+) + ATP + dGDP <-> dGTP(3-) + ADP  (intracellular)
   Genes: P700755_000536 or P700755_002072
   KEGG R01857

34. Deoxyguanosine 5'-triphosphate:DNA deoxynucleotidyltransferase (DNA-directed), EC 2.7.7.7
   diphosphate(3-) + DNA <-> dGTP(3-) + DNA  (intracellular)
   Genes: P700755_000551 or P700755_001668 or P700755_001888 or P700755_002221 or P700755_002613 or P700755_003399 or P700755_003472 or P700755_003930
   KEGG R00376

35. AMP:diphosphate phospho-D-ribosyltransferase, EC 2.4.2.7, 2.4.2.8
   adenine + 5-phosphoribosyl diphosphate <-> diphosphate(3-) + AMP  (intracellular)
   Genes: P700755_003196
   KEGG R00190

36. IMP:diphosphate phospho-D-ribosyltransferase, EC 2.4.2.8
   hypoxanthine + 5-phosphoribosyl diphosphate <-> diphosphate(3-) + IMP(2-)  (intracellular)
   Genes: P700755_000346
   KEGG R01132

37. Inosine 5'-monophosphate phosphohydrolase, EC 3.1.3.1, 3.1.3.31, 3.1.3.5
   inosine + phosphate <-> IMP(2-) + H2O  (intracellular)
   Genes: P700755_000575 or P700755_001286
   KEGG R01126

38. Inosine 5'-triphosphate pyrophosphohydrolase, EC 3.6.1.-, 3.6.1.19, 3.6.1.8
   H2O + ITP(3-) <-> H(+) + diphosphate(3-) + IMP(2-)  (intracellular)
   Genes: P700755_003238 or P700755_003458
   KEGG R00720

39. IMP 1,2-hydrolase (decyclizing), EC 2.1.2.3, 3.5.4.10
   IMP(2-) + H2O <-> 5-formamido-1-(5-phospho-D-ribosyl)imidazole-4-carboxamide(2-)  (intracellular)
   Genes: P700755_002293
   KEGG R01127

40. 10-Formyltetrahydrofolate:5'-phosphoribosyl-5-amino-4-imidazolecarboxamide formyltransferase, EC 2.1.2.3
   10-formyltetrahydrofolate(2-) + 5-amino-1-(5-phospho-D-ribosyl)imidazole-4-carboxamide(2-) <-> 5-formamido-1-(5-phospho-D-ribosyl)imidazole-4-carboxamide(2-) + (6S)-5,6,7,8-tetrahydrofolate  (intracellular)
   Genes: P700755_002293 or P700755_002077 or P700755_002712
   KEGG R04560

41. 5-formaminoimidazole-4-carboxamide-1-beta-D-ribofuranosyl 5'-monophosphate synthetase, EC 6.3.4.-
   ATP + 5-amino-1-(5-phospho-D-ribosyl)imidazole-4-carboxamide(2-) + formate <-> 5-formamido-1-(5-phospho-D-ribosyl)imidazole-4-carboxamide(2-) + ADP + phosphate  (intracellular)
   Genes: P700755_002293
   KEGG R06975

42. 10-Formyltetrahydrofolate:5'-phosphoribosylglycinamide formyltransferase, EC 2.1.2.2
   H(+) + N(2)-formyl-N(1)-(5-phospho-D-ribosyl)glycinamide(2-) + (6S)-5,6,7,8-tetrahydrofolate <-> 10-formyltetrahydrofolate(2-) + N(1)-(5-phospho-D-ribosyl)glycinamide(1-)  (intracellular)
   Genes: P700755_002077 or P700755_002293 or P700755_002712
   KEGG R04325

43. 5-Phospho-D-ribosylamine:glycine ligase (ADP-forming), EC 6.3.4.13
   H(+) + N(1)-(5-phospho-D-ribosyl)glycinamide(1-) + ADP + phosphate <-> glycine + ATP + 5-phosphonato-D-ribosylaminium(1-)  (intracellular)
   Genes: P700755_001972
   KEGG R04144

44. 5'-Inosinate phosphoribohydrolase, EC 3.2.2.12
   hypoxanthine + D-ribose 5-phosphate <-> IMP(2-) + H2O  (intracellular)
   Genes: P700755_000346
   KEGG R01128

45. XMP:pyrophosphate phosphoribosyltransferase, EC 2.4.2.22, 2.4.2.8
   9H-xanthine + 5-phosphoribosyl diphosphate <-> diphosphate(3-) + 5'-xanthylate(2-)  (intracellular)
   Genes: P700755_000346
   KEGG R02142

46. GMP:diphosphate 5-phospho-alpha-D-ribosyltransferase, EC 2.4.2.22, 2.4.2.7, 2.4.2.8
   guanine + 5-phosphoribosyl diphosphate <-> diphosphate(3-) + GMP(3-)  (intracellular)
   Genes: P700755_000346 or P700755_003196
   KEGG R01229

47. Guanosine 5'-monophosphate phosphohydrolase, EC 3.1.3.1, 3.1.3.2, 3.1.3.25, 3.1.3.31, 3.1.3.5, 3.1.3.6, 3.6.1.11
   guanosine + phosphate <-> GMP(3-) + H2O  (intracellular)
   Genes: P700755_000575 or P700755_001286
   KEGG R01227

48. GTP diphosphohydrolase (diphosphate-forming), EC 3.5.4.25, 3.6.1.19, 3.6.1.55, 3.6.1.8, 3.6.1.9
   H2O + GTP <-> H(+) + diphosphate(3-) + GMP(3-)  (intracellular)
   Genes: P700755_003238 or P700755_003458
   KEGG R00426

49. ATP:sulfate adenylyltransferase, EC 2.7.7.4
   H(+) + ATP + sulfate <-> diphosphate(3-) + adenosine 5'-phosphosulfate  (intracellular)
   Genes: P700755_002295
   KEGG R00529

50. ATP:adenylylsulfate 3'-phosphotransferase, EC 2.7.1.25
   H(+) + 3'-phosphoadenosine-5'-phosphosulfate + ADP <-> adenosine 5'-phosphosulfate + ATP  (intracellular)
   Genes: P700755_002296 or P700755_002297
   KEGG R00509

51. XTP pyrophosphohydrolase, EC 3.6.1.-, 3.6.1.19
   H(+) + diphosphate(3-) + 5'-xanthylate(2-) <-> XTP(3-) + H2O  (intracellular)
   Genes: P700755_003238 or P700755_003458
   KEGG R02720

52. 2'-Deoxyinosine-5'-triphosphate pyrophosphohydrolase, EC 3.6.1.-, 3.6.1.19
   dITP + H2O <-> H(+) + diphosphate(3-) + dIMP  (intracellular)
   Genes: P700755_003238 or P700755_003458
   KEGG R03531

53. 1-(5'-Phosphoribosyl)-5-amino-4-imidazolecarboxamide:pyrophosphate phosphoribosyltransferase, EC 2.4.2.7
   5-phosphoribosyl diphosphate + 5-amino-4-imidazolecarboxyamide <-> diphosphate(3-) + 5-amino-1-(5-phospho-D-ribosyl)imidazole-4-carboxamide(2-)  (intracellular)
   Genes: P700755_003196
   KEGG R04378

54. 1-(5'-Phosphoribosyl)-5-amino-4-(N-succinocarboxamide)-imidazole AMP-lyase, EC 4.3.2.2
   (2S)-2-[5-amino-1-(5-O-phosphonato-beta-D-ribosyl)imidazole-4-carboxamido]succinate <-> 5-amino-1-(5-phospho-D-ribosyl)imidazole-4-carboxamide(2-) + fumarate(2-)  (intracellular)
   Genes: P700755_003454
   KEGG R04559

55. Xanthosine 5'-phosphate phosphohydrolase, EC 3.1.3.5
   H2O + 5'-xanthylate(2-) <-> xanthosine + phosphate  (intracellular)
   Genes: P700755_000575 or P700755_001286
   KEGG R02719

56. Xanthosine:orthophosphate ribosyltransferase, EC 2.4.2.-, 2.4.2.1
   9H-xanthine + alpha-D-ribose 1-phosphate(2-) <-> xanthosine + phosphate  (intracellular)
   Genes: P700755_002149 or P700755_003690
   KEGG R02297

57. ATP:GDP phosphotransferase, EC 2.7.4.6, 2.7.4.8
   H(+) + GTP + ADP <-> ATP + GDP(2-)  (intracellular)
   Genes: P700755_000536 or P700755_002072
   KEGG R00330

58. ATP:D-ribose-5-phosphate diphosphotransferase, EC 2.7.6.1
   H(+) + AMP + 5-phosphoribosyl diphosphate <-> ATP + D-ribose 5-phosphate  (intracellular)
   Genes: P700755_001519
   KEGG R01049

59. 1-(5-Phosphoribosyl)-5-amino-4-carboxyimidazole:L-aspartate ligase (ADP-forming), EC 6.3.2.6
   H(+) + (2S)-2-[5-amino-1-(5-O-phosphonato-beta-D-ribosyl)imidazole-4-carboxamido]succinate + ADP + phosphate <-> ATP + L-aspartate(1-) + 5-amino-1-(5-phosphonato-D-ribosyl)imidazole-4-carboxylate  (intracellular)
   Genes: P700755_000401
   KEGG R04591

60. 5-carboxyamino-1-(5-phospho-D-ribosyl)imidazole carboxymutase, EC 5.4.99.18
   5-amino-1-(5-phosphonato-D-ribosyl)imidazole-4-carboxylate <-> 5-carboxylatoamino-1-(5-O-phosphonato-D-ribosyl)imidazole(3-)  (intracellular)
   Genes: P700755_000351
   KEGG R07405

61. ATP:ADP phosphatransferase, EC 2.4.2.12, 2.7.4.6, 3.6.4.10
   ATP + ADP <-> ATP + ADP  (intracellular)
   Genes: P700755_000536 or P700755_002072
   KEGG R00124

62. ATP:AMP phosphotransferase, EC 2.7.4.3
   AMP + ATP <-> 2 ADP  (intracellular)
   Genes: P700755_000347
   KEGG R00127

63. Deoxyinosine:orthophosphate ribosyltransferase, EC 2.4.2.1, 2.4.2.4
   hypoxanthine + 2-deoxy-alpha-D-ribose 1-phosphate(2-) <-> phosphate + 2'-deoxyinosine  (intracellular)
   Genes: P700755_002149 or P700755_003690
   KEGG R02748

64. ATP:IDP phosphotransferase, EC 2.7.4.6
   H(+) + ATP + IDP <-> ITP(3-) + ADP  (intracellular)
   Genes: P700755_000536
   KEGG R00722

65. guanosine 3'-diphosphate 5'-triphosphate 5'-phosphohydrolase, EC 3.6.1.11, 3.6.1.40
   2 H(+) + guanosine 3',5'-bis(diphosphate) + phosphate <-> H(+) + guanosine 3'-diphosphate 5'-triphosphate + H2O  (intracellular)
   Genes: P700755_000353
   KEGG R03409

66. ATP:GTP 3'-diphosphotransferase, EC 2.7.6.5
   H(+) + AMP + guanosine 3'-diphosphate 5'-triphosphate <-> ATP + GTP  (intracellular)
   Genes: P700755_000531
   KEGG R00429

67. ATP:dIDP phosphotransferase, EC 2.7.4.6
   dIDP + ATP <-> dITP + ADP  (intracellular)
   Genes: P700755_000536
   KEGG R03530

68. ATP:adenosine 5'-phosphotransferase, EC 2.7.1.20, 2.7.1.74
   H(+) + AMP + ADP <-> adenosine + ATP  (intracellular)
   Genes: P700755_000575 or P700755_001286
   KEGG R00185

69. Adenosine 5'-monophosphate phosphohydrolase, EC 3.1.3.1, 3.1.3.2, 3.1.3.31, 3.1.3.5, 3.1.3.6, 3.6.1.11, 3.6.1.5, 3.6.1.9
   adenosine + phosphate <-> AMP + H2O  (intracellular)
   Genes: P700755_000575 or P700755_001286
   KEGG R00183

70. Adenosine:phosphate alpha-D-ribosyltransferase, EC 2.4.2.1, 2.4.2.28
   adenosine + phosphate <-> adenine + alpha-D-ribose 1-phosphate(2-)  (intracellular)
   Genes: P700755_002149 or P700755_003690
   KEGG R01561

71. Adenosine ribohydrolase, EC 3.2.2.1, 3.2.2.7, 3.2.2.8
   H2O + adenosine <-> adenine + beta-D-ribose  (intracellular)
   Genes: P700755_002149 or P700755_003690
   KEGG R01245

72. inosine:phosphate alpha-D-ribosyltransferase, EC 2.4.2.1, 2.4.2.15, 2.4.2.44
   hypoxanthine + alpha-D-ribose 1-phosphate(2-) <-> inosine + phosphate  (intracellular)
   Genes: P700755_002149 or P700755_003690
   KEGG R01863

73. guanosine:phosphate alpha-D-ribosyltransferase, EC 2.4.2.1, 2.4.2.15
   guanine + alpha-D-ribose 1-phosphate(2-) <-> guanosine + phosphate  (intracellular)
   Genes: P700755_002149 or P700755_003690
   KEGG R02147